2-Oxocarboxylic acid metabolism in an organism or community that the file does not name
Subsystem of Model Exported from COBRA Toolbox (emilpaulitz/PCM), a genome-scale metabolic model of an organism or community that the file does not name. It holds 49 reactions and 78 genes.

- Adenosine 5-triphosphate + Aspartate -> Adenosine 5-diphosphate + Aspartyl-4-phosphate in the chloroplast. ATP:L-aspartate 4-phosphotransferase (EC 2.7.2.4), encoded by LOC125213304 or LOC125214511 or lcl_NC_062967.1_prot_XP_047971525.1_1497 or lcl_NC_062967.1_prot_XP_047971526.1_1498 or lcl_NC_062967.1_prot_XP_047971527.1_1496.
- Adenosine 5-triphosphate + H+, proton + N-Acetyl-L-glutamate <-> Adenosine 5-diphosphate + N-Acetyl-L-glutamate 5-phosphate in the chloroplast. ATP:N-acetyl-L-glutamate 5-phosphotransferase (EC 2.7.2.8), encoded by LOC125203945 or LOC125208138.
- NADP+ + Orthophosphate + H+, proton + N-Acetyl-L-glutamate 5-semialdehyde <-> NADPH + N-Acetyl-L-glutamate 5-phosphate in the chloroplast. N-acetyl-L-glutamate-5-semialdehyde:NADP+ 5-oxidoreductase (phosphrylating) (EC 1.2.1.38), encoded by LOC125211721.
- NADP+ + Orthophosphate + Aspartate 4-semialdehyde <-> NADPH + H+, proton + Aspartyl-4-phosphate in the chloroplast. L-Aspartate-4-semialdehyde:NADP+ oxidoreductase (phosphorylating) (EC 1.2.1.11), encoded by LOC125213948 or LOC125222167.
- 2 Pyruvate + H+, proton -> CO2, carbon dioxide + 2-Acetolactate in the chloroplast. pyruvate:pyruvate acetaldehydetransferase (decarboxylating); (EC 2.2.1.6), encoded by LOC125188672 or LOC125195690 or LOC125215422.
- ThPP, Thiamine pyrophosphate + 2-Acetolactate <-> Pyruvate + 2-(alpha-Hydroxyethyl)thiamine diphosphate in the chloroplast. (S)-2-Acetolactate pyruvate-lyase (carboxylating) (EC 2.2.1.6), encoded by LOC125188672 or LOC125195690 or LOC125215422.
- alpha-Ketoglutarate, 2-Oxoglutarate + L-Alanine <-> Pyruvate + Glutamate in the chloroplast. L-alanine:2-oxoglutarate aminotransferase (EC 2.6.1.2), encoded by lcl_NC_062966.1_prot_XP_047957601.1_4508 or lcl_NC_062966.1_prot_XP_047957602.1_4509 or lcl_NC_062966.1_prot_XP_047957603.1_4510 or lcl_NC_062966.1_prot_XP_047957604.1_4511 or lcl_NC_062966.1_prot_XP_047960064.1_128 or lcl_NC_062966.1_prot_XP_047962943.1_6090 or lcl_NC_062969.1_prot_XP_047938256.1_4573.
- Pyruvate + 2 H+, proton + 2-Oxobutanoate -> CO2, carbon dioxide + (S)-2-Aceto-2-hydroxybutanoate in the chloroplast. pyruvate:2-oxobutanoate acetaldehydetransferase (decarboxylating) (EC 2.2.1.6), encoded by LOC125188672 or LOC125195690 or LOC125215422.
- (S)-2-Aceto-2-hydroxybutanoate <-> (R)-3-Hydroxy-3-methyl-2-oxopentanoate in the chloroplast. (S)-2-Aceto-2-hydroxybutanoate:NADP+ oxidoreductase (isomerizing) (EC 1.1.1.86), encoded by LOC125186869 or LOC125196074 or lcl_NC_062969.1_prot_XP_047939302.1_399 or lcl_NC_062970.1_prot_XP_047950394.1_6641.
- NADP+ + (R)-2,3-Dihydroxy-3-methylpentanoate <-> NADPH + H+, proton + (R)-3-Hydroxy-3-methyl-2-oxopentanoate in the chloroplast. (R)-2,3-Dihydroxy-3-methylpentanoate:NADP+ oxidoreductase (isomerizing) (EC 1.1.1.86), encoded by LOC125186869 or LOC125196074 or lcl_NC_062969.1_prot_XP_047939302.1_399 or lcl_NC_062970.1_prot_XP_047950394.1_6641.
- Oxalosuccinate <-> CO2, carbon dioxide + alpha-Ketoglutarate, 2-Oxoglutarate + 2 H+, proton in the chloroplast. oxalosuccinate carboxy-lyase (2-oxoglutarate-forming) (EC 1.1.1.42), encoded by lcl_NC_062965.1_prot_XP_047953532.1_2113.
- NADP+ + Isocitrate <-> NADPH + CO2, carbon dioxide + alpha-Ketoglutarate, 2-Oxoglutarate in the chloroplast. Isocitrate:NADP+ oxidoreductase (decarboxylating) (EC 1.1.1.42), encoded by lcl_NC_062965.1_prot_XP_047953532.1_2113.
- alpha-Ketoglutarate, 2-Oxoglutarate + Aspartate <-> Glutamate + Oxaloacetate in the chloroplast. L-Aspartate:2-oxoglutarate aminotransferase (EC 2.6.1.1), encoded by LOC125213417 or LOC125215801 or lcl_NC_062967.1_prot_XP_047973310.1_284.
- alpha-Ketoglutarate, 2-Oxoglutarate + Phenylalanine <-> Glutamate + Phenylpyruvate in the chloroplast. L-Phenylalanine:2-oxoglutarate aminotransferase (EC 2.6.1.1, 2.6.1.9), encoded by LOC125213417 or LOC125215801 or lcl_NC_062967.1_prot_XP_047973310.1_284.
- alpha-Ketoglutarate, 2-Oxoglutarate + L-Leucine <-> Glutamate + 4-Methyl-2-oxopentanoate in the chloroplast. L-Leucine:2-oxoglutarate aminotransferase (EC 2.6.1.42), encoded by LOC125202709.
- alpha-Ketoglutarate, 2-Oxoglutarate + L-Valine <-> Glutamate + 3-Methyl-2-oxobutanoate in the chloroplast. L-Valine:2-oxoglutarate aminotransferase (EC 2.6.1.42), encoded by LOC125202709.
- alpha-Ketoglutarate, 2-Oxoglutarate + H+, proton + L-Isoleucine <-> Glutamate + (S)-3-Methyl-2-oxopentanoic acid in the chloroplast. L-Isoleucine:2-oxoglutarate aminotransferase (EC 2.6.1.42), encoded by LOC125202709.
- alpha-Ketoglutarate, 2-Oxoglutarate + H+, proton + N-Acetylornithine <-> Glutamate + N-Acetyl-L-glutamate 5-semialdehyde in the chloroplast. N2-Acetyl-L-ornithine:2-oxoglutarate aminotransferase (EC 2.6.1.11), no gene assigned.
- [FA0705] CoA 2:0 [Acetyl coenzyme A] + Glutamate + H+, proton <-> CoA + N-Acetyl-L-glutamate in the chloroplast. acetyl-CoA:L-glutamate N-acetyltransferase (EC 2.3.1.1), encoded by LOC125201052.
- NAD+ + CoA + 3 H+, proton + (S)-3-Methyl-2-oxopentanoic acid <-> NADH + CO2, carbon dioxide + (S)-2-Methylbutanoyl-CoA in the chloroplast. (S)-3-methyl-2-oxopentanoate:NAD+ 2-oxidoreductase (CoA-methylbutanoylating) (EC 1.2.1.25), encoded by lcl_NC_062967.1_prot_XP_047970546.1_9495 or rbcL_GeneID:54110977_ribulose. Evidence and GPR from Uniprot or BRENDA
- NADH + CO2, carbon dioxide + 2 H+, proton + 2-Oxobutanoate <-> NAD+ + D-erythro-3-Methylmalate in the chloroplast. (2R,3S)-3-methylmalate:NAD+ oxidoreductase (EC 1.1.1.85), encoded by LOC125205381 or lcl_NC_062966.1_prot_XP_047960230.1_3122.
- H2O, water + [FA0705] CoA 2:0 [Acetyl coenzyme A] + 3-Methyl-2-oxobutanoate -> CoA + H+, proton + alpha-Isopropylmalate in the chloroplast. acetyl-CoA:3-methyl-2-oxobutanoate C-acetyltransferase (thioester-hydrolysing, carboxymethyl-forming); (EC 2.3.3.13), encoded by LOC125204321 or LOC125220412 or LOC125222724.
- NADP+ + 2 H+, proton + Isocitrate <-> NADPH + Oxalosuccinate in the chloroplast. Isocitrate:NADP+ oxidoreductase (EC 1.1.1.42), encoded by lcl_NC_062965.1_prot_XP_047953532.1_2113.
- 2 H+, proton + alpha-Isopropylmalate <-> H2O, water + 2-Isopropylmaleate in the chloroplast. 2-Isopropylmalate hydro-lyase (EC 4.2.1.33), encoded by (lcl_NC_062968.1_prot_XP_047978545.1_1632 or lcl_NC_062968.1_prot_XP_047978546.1_1633) and lcl_NC_062968.1_prot_XP_047980798.1_4472.
- H2O, water + [FA0705] CoA 2:0 [Acetyl coenzyme A] + Oxaloacetate -> CoA + H+, proton + Citrate in the chloroplast. acetyl-CoA:oxaloacetate C-acetyltransferase (thioester-hydrolysing) (EC 2.3.3.1, 2.3.3.3, 2.3.3.5, 2.3.3.16), encoded by lcl_NC_062965.1_prot_XP_047955814.1_978 or lcl_NC_062965.1_prot_XP_047955815.1_979 or lcl_NC_062965.1_prot_XP_047955816.1_980 or lcl_NC_062970.1_prot_XP_047950975.1_5264.
- 2 H+, proton + (2R,3S)-3-Isopropylmalate <-> H2O, water + 2-Isopropylmaleate in the chloroplast. 3-Isopropylmalate hydro-lyase (EC 4.2.1.33), encoded by (lcl_NC_062968.1_prot_XP_047978545.1_1632 or lcl_NC_062968.1_prot_XP_047978546.1_1633) and lcl_NC_062968.1_prot_XP_047980798.1_4472.
- Citrate <-> H2O, water + cis-Aconitate in the chloroplast. citrate hydro-lyase (cis-aconitate-forming) (EC 4.2.1.3), encoded by LOC125186669 or LOC125193735 or LOC125203286 or lcl_NC_062965.1_prot_XP_047957557.1_2987 or lcl_NC_062969.1_prot_XP_047939042.1_238 or lcl_NC_062970.1_prot_XP_047947557.1_6801.
- Isocitrate <-> H2O, water + cis-Aconitate in the chloroplast. isocitrate hydro-lyase (cis-aconitate-forming) (EC 4.2.1.3), encoded by LOC125186669 or LOC125193735 or LOC125203286 or lcl_NC_062965.1_prot_XP_047957557.1_2987 or lcl_NC_062969.1_prot_XP_047939042.1_238 or lcl_NC_062970.1_prot_XP_047947557.1_6801.
- (R)-2,3-dihydroxy-3-methylbutanoate <-> H2O, water + 3-Methyl-2-oxobutanoate in the chloroplast. (R)-2,3-Dihydroxy-3-methylbutanoate hydro-lyase (EC 4.2.1.9), encoded by LOC125196398 or lcl_NC_062970.1_prot_XP_047950849.1_5680.
- H2O, water + 2-Methylmaleate -> D-erythro-3-Methylmalate in the chloroplast. 2-methylmaleate hydratase; (EC 4.2.1.35), encoded by lcl_NC_062968.1_prot_XP_047980798.1_4472 or lcl_NC_062970.1_prot_XP_047951821.1_5626. Evidence and GPR from Uniprot or BRENDA
- H2O, water + Pyruvate + [FA0705] CoA 2:0 [Acetyl coenzyme A] + H+, proton -> CoA + (R)-2-Methylmalate in the chloroplast. rxn05109 (EC 2.3.3.21), encoded by unknown gene. Evidence and GPR from Uniprot or BRENDA
- (R)-2-Methylmalate -> H2O, water + 2-Methylmaleate in the chloroplast. (R)-2-methylmalate hydro-lyase (2-methylmaleate-forming) (EC 4.2.1.35), encoded by lcl_NC_062968.1_prot_XP_047980798.1_4472 or lcl_NC_062970.1_prot_XP_047951821.1_5626. Evidence and GPR from Uniprot or BRENDA
- H2O, water + N-Acetylornithine -> Acetate + L-Ornithine + H+, proton in the chloroplast. N2-acetyl-L-ornithine amidohydrolase (EC 3.5.1.14, 3.5.1.16), encoded by Potri.001G143200 or Potri.003G091100. Evidence and GPR from Uniprot or BRENDA
- NAD+ + H+, proton + (2R,3S)-3-Isopropylmalate -> NADH + (2S)-2-Isopropyl-3-oxosuccinate in the chloroplast. (2R,3S)-3-isopropylmalate:NAD+ oxidoreductase (EC 1.1.1.85), encoded by LOC125205381.
- (2S)-2-Isopropyl-3-oxosuccinate -> CO2, carbon dioxide + H+, proton + 4-Methyl-2-oxopentanoate in the chloroplast. 2-Oxo-4-methyl-3-carboxypentanoate decarboxylation (EC 1.1.1.85), encoded by LOC125205381.
- NADP+ + (R)-2,3-dihydroxy-3-methylbutanoate <-> NADPH + H+, proton + 3-Hydroxy-3-methyl-2-oxobutanoic acid in the chloroplast. (R)-2,3-Dihydroxy-3-methylbutanoate:NADP+ oxidoreductase (isomerizing) (EC 1.1.1.86), encoded by LOC125186869 or LOC125196074 or lcl_NC_062969.1_prot_XP_047939302.1_399 or lcl_NC_062970.1_prot_XP_047950394.1_6641.
- NAD+ + CoA + 3 H+, proton + 2-Oxoadipate -> NADH + CO2, carbon dioxide + Glutaryl-CoA in the chloroplast. 2-oxoadipate dehydrogenase complex (EC 1.2.1.-), encoded by lcl_NC_062965.1_prot_XP_047956458.1_4656 or lcl_NC_062965.1_prot_XP_047960645.1_7199 or lcl_NC_062965.1_prot_XP_047960721.1_7198 or lcl_NC_062967.1_prot_XP_047969274.1_8284 or lcl_NC_062968.1_prot_XP_047978117.1_823 or lcl_NC_062968.1_prot_XP_047980866.1_3618 or lcl_NC_062968.1_prot_XP_047980867.1_3619 or lcl_NC_062968.1_prot_XP_047980872.1_131 or lcl_NC_062970.1_prot_XP_047950914.1_5829. Imported from aragem model, gpr from Uniprot
- NAD+ + CoA + 4-Methyl-2-oxopentanoate -> NADH + CO2, carbon dioxide + 3-Methylbutanoyl-CoA in the chloroplast. 4-methyl-2-oxopentanoate:NAD+ oxidoreductase (CoA-mehtylpropanoylating) (EC 1.2.1.25), encoded by Potri.T029700 or Potri.010G011300 or Potri.005G185400 or Potri.008G219650 or Potri.008G219700 or Potri.005G064000 or Potri.008G100800. Evidence and GPR from Uniprot or BRENDA
- Citrate <-> Isocitrate in the chloroplast. citrate hydroxymutase (EC 4.2.1.3), encoded by LOC125186669 or LOC125193735 or LOC125203286 or lcl_NC_062965.1_prot_XP_047957557.1_2987 or lcl_NC_062969.1_prot_XP_047939042.1_238 or lcl_NC_062970.1_prot_XP_047947557.1_6801.
- (2R,3S)-3-Isopropylmalate <-> alpha-Isopropylmalate in the chloroplast. (2R,3S)-3-isopropylmalate hydro-lyase (2-isopropylmaleate-forming) (EC 4.2.1.33), encoded by (lcl_NC_062968.1_prot_XP_047978545.1_1632 or lcl_NC_062968.1_prot_XP_047978546.1_1633) and lcl_NC_062968.1_prot_XP_047980798.1_4472.
- NAD+ + CoA + alpha-Ketoglutarate, 2-Oxoglutarate -> NADH + CO2, carbon dioxide + H+, proton + Succinyl-CoA in the chloroplast. 2-oxoglutarate:NAD+ 2-oxidoreductase (CoA-succinylating); (EC 1.2.1.105), encoded by lcl_NC_062966.1_prot_XP_047960657.1_959 or lcl_NC_062968.1_prot_XP_047938139.1_5012 or lcl_NC_062970.1_prot_XP_047947905.1_755 or lcl_NC_062970.1_prot_XP_047947906.1_756 or lcl_NC_062970.1_prot_XP_047947907.1_757. Evidence and GPR from Uniprot or BRENDA
- (R)-2,3-Dihydroxy-3-methylpentanoate -> H2O, water + (S)-3-Methyl-2-oxopentanoic acid in the chloroplast. (R)-2,3-Dihydroxy-3-methylpentanoate hydro-lyase (EC 4.2.1.9), encoded by LOC125196398 or lcl_NC_062970.1_prot_XP_047950849.1_5680.
- NAD+ + (2R,3S)-3-Isopropylmalate -> NADH + CO2, carbon dioxide + 4-Methyl-2-oxopentanoate in the chloroplast. (2R,3S)-3-isopropylmalate:NAD+ oxidoreductase (EC 1.1.1.85), encoded by LOC125205381.
- 2-(6'-Methylthio)hexylmalic acid -> 3-(6'-Methylthio)hexylmalic acid in the chloroplast. 2-(3'-methylthio)hexylmalate hydroxymutase (EC 4.2.1.170), encoded by lcl_NC_062968.1_prot_XP_047980798.1_4472. Imported from aragem model, gpr from Uniprot
- 2-(4'-Methylthio)butylmalic acid -> 3-(4'-Methylthio)butylmalic acid in the chloroplast. 2-(3'-methylthio)butylmalate hydroxymutase (EC 4.2.1.170), encoded by lcl_NC_062968.1_prot_XP_047980798.1_4472. Imported from aragem model, gpr from Uniprot
- 2-(7'-Methylthio)heptylmalic acid -> 3-(7'-Methylthio)heptylmalic acid in the chloroplast. 2-(3'-methylthio)heptylmalate hydroxymutase (EC 4.2.1.170), encoded by lcl_NC_062968.1_prot_XP_047980798.1_4472. Imported from aragem model, gpr from Uniprot
- 2-(3'-Methylthio)propylmalic acid -> 3-(3'-Methylthio)propylmalic acid in the chloroplast. 2-(3'-methylthio)propylmalate hydroxymutase (EC 4.2.1.170), encoded by lcl_NC_062968.1_prot_XP_047980798.1_4472. Imported from aragem model, gpr from Uniprot
- 2-(5'-Methylthio)pentylmalic acid -> 3-(5'-Methylthio)pentylmalic acid in the chloroplast. 2-(3'-methylthio)pentylmalate hydroxymutase (EC 4.2.1.170), encoded by lcl_NC_062968.1_prot_XP_047980798.1_4472. Imported from aragem model, gpr from Uniprot
- 2-Oxo-8-methylthiooctanoic acid + L-Amino acid -> 2-Oxo acid + Tetrahomomethionine in the chloroplast. tetrahomomethionine:2-oxo-acid aminotransferase (EC 2.6.1.-), encoded by lcl_NC_062967.1_prot_XP_047973310.1_284 or lcl_NC_062969.1_prot_XP_047941463.1_6017 or lcl_NC_062970.1_prot_XP_047951881.1_3634. Imported from aragem model, gpr from Uniprot